A KEGG organism pathway
Organism: Acinetobacter sp. NyZ410 (Prokaryotes > Bacteria > other Gammaproteobacteria > Acinetobacter)
Genes are placed on KEGG's reference pathway by orthology. The organism may not use every step.
Only part of this genome's gene assignments is listed here.

Reactions
  Sulfate <=> Adenylyl sulfate. ATP + Sulfate <=> Diphosphate + Adenylyl sulfate (R00529, EC 2.7.7.4). Catalysed by sulfate adenylyltransferase subunit 1: cysN (MTO68_04435); sulfate adenylyltransferase subunit 2: cysD (MTO68_04430).
  O-Acetyl-L-serine + Hydrogen sulfide => L-Cysteine. O-Acetyl-L-serine + Hydrogen sulfide <=> L-Cysteine + Acetate (R00897, EC 2.5.1.47). Catalysed by cysteine synthase: cysK (MTO68_12480).
  Dimethyl sulfone => Methanesulfonic acid. Dimethyl sulfone + 2 Reduced FMN + 2 Oxygen <=> Methanesulfonic acid + Formaldehyde + 2 FMN + 2 H2O (R10203, EC 1.14.14.35). Catalysed by dimethylsulfone monooxygenase: sfnG (MTO68_22340).

Other genes on the map
  cysT (MTO68_16600): sulfate/thiosulfate transport system permease protein [K02046]

Name of this pathway: Sulfur metabolism - Acinetobacter sp. NyZ410
KEGG pathway acny00920
Class: Metabolism > Energy metabolism
